# Metabolic pathways - Nilaparvata lugens (brown planthopper) (part 2 of 9)
KEGG pathway nlu01100
Organism: Nilaparvata lugens (brown planthopper) (Eukaryotes > Animals > Insects > other Insecta)
The steps and any description are KEGG's general ones. This genome's genes are matched to them by orthology.

## Pentose phosphate pathway (Pentose phosphate cycle) (module M00004, complete in this genome)
6) D-Ribose 5-phosphate + D-Xylulose 5-phosphate <=> Sedoheptulose 7-phosphate + D-Glyceraldehyde 3-phosphate. Sedoheptulose 7-phosphate + D-Glyceraldehyde 3-phosphate <=> D-Ribose 5-phosphate + D-Xylulose 5-phosphate (R01641, EC 2.2.1.1). Catalysed by transketolase: 111057290.
7) Sedoheptulose 7-phosphate + D-Glyceraldehyde 3-phosphate <=> D-Erythrose 4-phosphate + D-Fructose 6-phosphate (R08575, EC 2.2.1.2). Catalysed by transaldolase: Taldo (111049919).
8) D-Erythrose 4-phosphate + D-Xylulose 5-phosphate <=> D-Fructose 6-phosphate + D-Glyceraldehyde 3-phosphate. D-Fructose 6-phosphate + D-Glyceraldehyde 3-phosphate <=> D-Erythrose 4-phosphate + D-Xylulose 5-phosphate (R01067, EC 2.2.1.1). Catalysed by transketolase: 111057290.
9) D-Fructose 6-phosphate <=> alpha-D-Glucose 6-phosphate. alpha-D-Glucose 6-phosphate <=> D-Fructose 6-phosphate (R13199, EC 5.3.1.9). Catalysed by glucose-6-phosphate isomerase: 111046975, 111057397.
10) alpha-D-Glucose 6-phosphate <=> beta-D-Glucose 6-phosphate (R02739, EC 5.1.3.15, 5.3.1.9). Catalysed by glucose-6-phosphate 1-epimerase: 111049959; glucose-6-phosphate isomerase: 111046975, 111057397.

## Glycolysis (Embden-Meyerhof pathway), glucose => pyruvate (module M00001, complete in this genome)
1) alpha-D-Glucose <=> alpha-D-Glucose 6-phosphate. ATP + alpha-D-Glucose <=> ADP + alpha-D-Glucose 6-phosphate (R01786, EC 2.7.1.1). Catalysed by hexokinase: 111043460, Hex-A (111061493). Alternatively: alpha-D-Glucose + ADP <=> alpha-D-Glucose 6-phosphate + AMP (R09085, EC 2.7.1.147). Catalysed by ADP-dependent glucokinase: 111052119.
2) alpha-D-Glucose 6-phosphate <=> D-Fructose 6-phosphate. Reaction R13199 (111046975, 111057397), as in step 9 of module M00004.
3) D-Fructose 6-phosphate <=> D-Fructose 1,6-bisphosphate. ATP + D-Fructose 6-phosphate <=> ADP + D-Fructose 1,6-bisphosphate (R00756, EC 2.7.1.11). Catalysed by 6-phosphofructokinase 1: Pfk (111064121).
4) D-Fructose 1,6-bisphosphate <=> Glycerone phosphate + D-Glyceraldehyde 3-phosphate (R01068, EC 4.1.2.13). Catalysed by fructose-bisphosphate aldolase, class I: Ald1 (111043812), 111049767, 111050191.
5) Glycerone phosphate <=> D-Glyceraldehyde 3-phosphate. D-Glyceraldehyde 3-phosphate <=> Glycerone phosphate (R01015, EC 5.3.1.1). Catalysed by triosephosphate isomerase (TIM): Tpi (111059767).
6) D-Glyceraldehyde 3-phosphate <=> 3-Phospho-D-glyceroyl phosphate. D-Glyceraldehyde 3-phosphate + Orthophosphate + NAD+ <=> 3-Phospho-D-glyceroyl phosphate + NADH + H+ (R01061, EC 1.2.1.12). Catalysed by glyceraldehyde 3-phosphate dehydrogenase (phosphorylating): 111058668, 111062628, 120356609.
7) 3-Phospho-D-glyceroyl phosphate <=> 3-Phospho-D-glycerate. ATP + 3-Phospho-D-glycerate <=> ADP + 3-Phospho-D-glyceroyl phosphate (R01512, EC 2.7.2.3). Catalysed by phosphoglycerate kinase: 111046992, 111052098, 111063555, 111063707, 120348821.
8) 3-Phospho-D-glycerate <=> 2-Phospho-D-glycerate. 2-Phospho-D-glycerate <=> 3-Phospho-D-glycerate (R01518, EC 5.4.2.11). Catalysed by 2,3-bisphosphoglycerate-dependent phosphoglycerate mutase: 111044326, 111044559, 120350959.
9) 2-Phospho-D-glycerate <=> Phosphoenolpyruvate. 2-Phospho-D-glycerate <=> Phosphoenolpyruvate + H2O (R00658, EC 4.2.1.11). Catalysed by enolase 1/2/3: 111046809, 120348915, 120349293.
10) Phosphoenolpyruvate <=> Pyruvate. ATP + Pyruvate <=> ADP + Phosphoenolpyruvate (R00200, EC 2.7.1.40). Catalysed by pyruvate kinase: 111048393, 111048644, 111049678.

## O-glycan biosynthesis, mannose type (core M3) (module M00872, complete in this genome)
1) Dolichyl phosphate D-mannose + [Protein]-L-serine <=> (Man)1 (Ser/Thr)1. Dolichyl phosphate D-mannose + [Protein]-L-serine <=> Dolichyl phosphate + G13027 (R07620, EC 2.4.1.109). Catalysed by dolichyl-phosphate-mannose-protein mannosyltransferase: twisted (111047209), rt (111048378).
2) (Man)1 (Ser/Thr)1 <=> (GlcNAc)1 (Man)1 (Ser/Thr)1. UDP-N-acetyl-D-glucosamine + G13027 <=> UDP + G13087 (R11407, EC 2.4.1.312). Catalysed by protein O-mannose beta-1,4-N-acetylglucosaminyltransferase: 111043642.
3) (GlcNAc)1 (Man)1 (Ser/Thr)1 <=> O-mannose core M3. G13087 + UDP-N-acetyl-D-galactosamine <=> O-mannose core M3 + UDP (R12292, EC 2.4.1.313). Catalysed by beta-1,3-N-acetylgalactosaminyltransferase 2: 111058580.
4) O-mannose core M3 <=> Phospho-core M3. O-mannose core M3 + ATP <=> Phospho-core M3 + ADP (R12293, EC 2.7.1.183). Catalysed by glycoprotein-mannosyl O6-kinase: 111056326, 120350971.
5) New starting compound: CTP + D-Ribitol 5-phosphate <=> CDP-ribitol. CTP + D-Ribitol 5-phosphate <=> Diphosphate + CDP-ribitol (R02921, EC 2.7.7.40). Catalysed by D-ribitol-5-phosphate cytidylyltransferase: 111044975, 120348942, 120352829.
6) CDP-ribitol + Phospho-core M3 <=> (GalNAc)1 (GlcNAc)1 (Man)1 (Rib-ol)1 (P)2 (Ser/Thr)1. Phospho-core M3 + CDP-ribitol <=> G13093 + CMP (R12294, EC 2.7.8.-). Catalysed by fukutin: 111043715.
7) (GalNAc)1 (GlcNAc)1 (Man)1 (Rib-ol)1 (P)2 (Ser/Thr)1 <=> (GalNAc)1 (GlcNAc)1 (Man)1 (Rib-ol)2 (P)3 (Ser/Thr)1. G13093 + CDP-ribitol <=> G13094 + CMP (R12295, EC 2.7.8.-). Catalysed by fukutin-related protein: 111043948.
8) (GalNAc)1 (GlcNAc)1 (Man)1 (Rib-ol)2 (P)3 (Ser/Thr)1 <=> (GalNAc)1 (GlcNAc)1 (Man)1 (Rib-ol)2 (Xyl)1 (P)3 (Ser/Thr)1. UDP-D-xylose + G13094 <=> UDP + G13095 (R12244, EC 2.4.2.61). Catalysed by alpha-dystroglycan beta1,4-xylosyltransferase: 111058530.
9) (GalNAc)1 (GlcNAc)1 (Man)1 (Rib-ol)2 (Xyl)1 (P)3 (Ser/Thr)1 <=> (GalNAc)1 (GlcA)1 (GlcNAc)1 (Man)1 (Rib-ol)2 (Xyl)1 (P)3 (Ser/Thr)1. G13095 + UDP-D-glucuronate <=> G13096 + UDP (R12296, EC 2.4.1.-). Catalysed by beta-1,4-glucuronyltransferase 1: 111049604, 111054618, 111055873, 111058814, 111061983.
10) (GalNAc)1 (GlcA)1 (GlcNAc)1 (Man)1 (Rib-ol)2 (Xyl)1 (P)3 (Ser/Thr)1 <=> (GalNAc)1 (GlcA)1 (GlcNAc)1 (Man)1 (Rib-ol)2 (Xyl)2 (P)3 (Ser/Thr)1. G13096 + UDP-D-xylose <=> G13097 + UDP (R12297, EC 2.4.2.-). Catalysed by glycosyltransferase-like protein LARGE: 111055567.
11) (GalNAc)1 (GlcA)1 (GlcNAc)1 (Man)1 (Rib-ol)2 (Xyl)2 (P)3 (Ser/Thr)1 <=> (GalNAc)1 (GlcA)2 (GlcNAc)1 (Man)1 (Rib-ol)2 (Xyl)2 (P)3 (Ser/Thr)1. G13097 + UDP-D-glucuronate <=> G13098 + UDP (R12298, EC 2.4.1.-). Catalysed by glycosyltransferase-like protein LARGE: 111055567.

## De novo purine biosynthesis, PRPP + glutamine => IMP (module M00048, complete in this genome)
1) 5-Phospho-alpha-D-ribose 1-diphosphate + L-Glutamine <=> 5-Phosphoribosylamine. 5-Phosphoribosylamine + Diphosphate + L-Glutamate <=> L-Glutamine + 5-Phospho-alpha-D-ribose 1-diphosphate + H2O (R01072, EC 2.4.2.14). Catalysed by amidophosphoribosyltransferase: 111047646.
2) 5-Phosphoribosylamine <=> 5'-Phosphoribosylglycinamide. ATP + 5-Phosphoribosylamine + Glycine <=> ADP + Orthophosphate + 5'-Phosphoribosylglycinamide (R04144, EC 6.3.4.13). Catalysed by phosphoribosylamine--glycine ligase / phosphoribosylglycinamide formyltransferase / phosphoribosylformylglycinamidine cyclo-ligase: Gart (111052553).
3) 5'-Phosphoribosylglycinamide <=> 5'-Phosphoribosyl-N-formylglycinamide. 10-Formyltetrahydrofolate + 5'-Phosphoribosylglycinamide <=> Tetrahydrofolate + 5'-Phosphoribosyl-N-formylglycinamide (R04325, EC 2.1.2.2). Catalysed by phosphoribosylamine--glycine ligase / phosphoribosylglycinamide formyltransferase / phosphoribosylformylglycinamidine cyclo-ligase: Gart.
4) 5'-Phosphoribosyl-N-formylglycinamide <=> 2-(Formamido)-N1-(5'-phosphoribosyl)acetamidine. ATP + 5'-Phosphoribosyl-N-formylglycinamide + L-Glutamine + H2O <=> ADP + Orthophosphate + 2-(Formamido)-N1-(5'-phosphoribosyl)acetamidine + L-Glutamate (R04463, EC 6.3.5.3). Catalysed by phosphoribosylformylglycinamidine synthase: Pfas (111062983).
5) 2-(Formamido)-N1-(5'-phosphoribosyl)acetamidine <=> Aminoimidazole ribotide. ATP + 2-(Formamido)-N1-(5'-phosphoribosyl)acetamidine <=> ADP + Orthophosphate + Aminoimidazole ribotide (R04208, EC 6.3.3.1). Catalysed by phosphoribosylamine--glycine ligase / phosphoribosylglycinamide formyltransferase / phosphoribosylformylglycinamidine cyclo-ligase: Gart.
6) Aminoimidazole ribotide <=> 5-Carboxyamino-1-(5-phospho-D-ribosyl)imidazole. Reaction R07404. No gene is listed for this step.
7) 5-Carboxyamino-1-(5-phospho-D-ribosyl)imidazole <=> 1-(5-Phospho-D-ribosyl)-5-amino-4-imidazolecarboxylate. Reaction R07405. No gene is listed for this step.
  Alternative to steps 6-7: Aminoimidazole ribotide <=> 1-(5-Phospho-D-ribosyl)-5-amino-4-imidazolecarboxylate. 1-(5-Phospho-D-ribosyl)-5-amino-4-imidazolecarboxylate <=> Aminoimidazole ribotide + CO2 (R04209, EC 4.1.1.21). Catalysed by phosphoribosylaminoimidazole carboxylase / phosphoribosylaminoimidazole-succinocarboxamide synthase: Paics (111047647).
8) 1-(5-Phospho-D-ribosyl)-5-amino-4-imidazolecarboxylate <=> 1-(5'-Phosphoribosyl)-5-amino-4-(N-succinocarboxamide)-imidazole. ATP + 1-(5-Phospho-D-ribosyl)-5-amino-4-imidazolecarboxylate + L-Aspartate <=> ADP + Orthophosphate + 1-(5'-Phosphoribosyl)-5-amino-4-(N-succinocarboxamide)-imidazole (R04591, EC 6.3.2.6). Catalysed by phosphoribosylaminoimidazole carboxylase / phosphoribosylaminoimidazole-succinocarboxamide synthase: Paics.
9) 1-(5'-Phosphoribosyl)-5-amino-4-(N-succinocarboxamide)-imidazole <=> 1-(5'-Phosphoribosyl)-5-amino-4-imidazolecarboxamide. 1-(5'-Phosphoribosyl)-5-amino-4-(N-succinocarboxamide)-imidazole <=> Fumarate + 1-(5'-Phosphoribosyl)-5-amino-4-imidazolecarboxamide (R04559, EC 4.3.2.2). Catalysed by adenylosuccinate lyase: Adsl (111050464).
10) 1-(5'-Phosphoribosyl)-5-amino-4-imidazolecarboxamide <=> 1-(5'-Phosphoribosyl)-5-formamido-4-imidazolecarboxamide. 10-Formyltetrahydrofolate + 1-(5'-Phosphoribosyl)-5-amino-4-imidazolecarboxamide <=> Tetrahydrofolate + 1-(5'-Phosphoribosyl)-5-formamido-4-imidazolecarboxamide (R04560, EC 2.1.2.3). Catalysed by phosphoribosylaminoimidazolecarboxamide formyltransferase / IMP cyclohydrolase: 111051171.
11) 1-(5'-Phosphoribosyl)-5-formamido-4-imidazolecarboxamide <=> IMP. IMP + H2O <=> 1-(5'-Phosphoribosyl)-5-formamido-4-imidazolecarboxamide (R01127, EC 3.5.4.10). Catalysed by phosphoribosylaminoimidazolecarboxamide formyltransferase / IMP cyclohydrolase: 111051171.

## Gluconeogenesis, oxaloacetate => fructose-6P (module M00003, complete in this genome)
1) Oxaloacetate <=> Phosphoenolpyruvate. GTP + Oxaloacetate <=> GDP + Phosphoenolpyruvate + CO2 (R00431, EC 4.1.1.32). Catalysed by phosphoenolpyruvate carboxykinase (GTP): 111058636. Alternatively: ITP + Oxaloacetate <=> IDP + Phosphoenolpyruvate + CO2 (R00726, EC 4.1.1.32). Catalysed by phosphoenolpyruvate carboxykinase (GTP): 111058636.
2) Phosphoenolpyruvate <=> 2-Phospho-D-glycerate. Reaction R00658 (111046809, 120348915, 120349293), as in step 9 of module M00001.
3) 2-Phospho-D-glycerate <=> 3-Phospho-D-glycerate. Reaction R01518 (111044326, 111044559, 120350959), as in step 8 of module M00001.
4) 3-Phospho-D-glycerate <=> 3-Phospho-D-glyceroyl phosphate. Reaction R01512 (111046992, 111052098, 111063555, 111063707, 120348821), as in step 7 of module M00001.
5) 3-Phospho-D-glyceroyl phosphate <=> D-Glyceraldehyde 3-phosphate. Reaction R01061 (111058668, 111062628, 120356609), as in step 6 of module M00001.
6) D-Glyceraldehyde 3-phosphate <=> Glycerone phosphate. Reaction R01015 (Tpi), as in step 5 of module M00001.
7) Glycerone phosphate + D-Glyceraldehyde 3-phosphate <=> D-Fructose 1,6-bisphosphate. Reaction R01068 (Ald1, 111049767, 111050191), as in step 4 of module M00001.
8) D-Fructose 1,6-bisphosphate <=> D-Fructose 6-phosphate. D-Fructose 1,6-bisphosphate + H2O <=> D-Fructose 6-phosphate + Orthophosphate (R00762, EC 3.1.3.11). Catalysed by fructose-1,6-bisphosphatase I: fbp (111057108).

## Adenine ribonucleotide degradation, AMP => Urate (module M00958, complete in this genome)
1) AMP <=> IMP. AMP + H2O <=> IMP + Ammonia (R00181, EC 3.5.4.6). Catalysed by AMP deaminase: 111044048.
2) IMP <=> Inosine. IMP + H2O <=> Inosine + Orthophosphate (R01126, EC 3.1.3.5). Catalysed by 5'-nucleotidase: Nt5b (111054526), 111056372; 5'-nucleotidase: 111053791, 111058258.
3) From the substrate of step 1: AMP <=> Adenosine. AMP + H2O <=> Adenosine + Orthophosphate (R00183, EC 3.1.3.5). Catalysed by 5'-nucleotidase: Nt5b, 111056372; 5'-nucleotidase: 111053791, 111058258.
4) Adenosine <=> Inosine. Adenosine + H2O <=> Inosine + Ammonia (R01560, EC 3.5.4.4). Catalysed by adenosine deaminase: 111051391, 111051984.
5) Inosine <=> Hypoxanthine. Inosine + Orthophosphate <=> Hypoxanthine + alpha-D-Ribose 1-phosphate (R01863, EC 2.4.2.1). Catalysed by purine-nucleoside phosphorylase: 111047307.
6) Hypoxanthine <=> Xanthine. Hypoxanthine + NAD+ + H2O <=> Xanthine + NADH + H+ (R01768, EC 1.17.1.4). Catalysed by xanthine dehydrogenase/oxidase: 111047233, 111048124, 111055221, ry (111055387), 111056736, 111057942, 111060901. Alternatively: Hypoxanthine + Oxygen + H2O <=> Xanthine + Hydrogen peroxide (R01769, EC 1.17.3.2). Catalysed by xanthine dehydrogenase/oxidase: 111047233, 111048124, 111055221, ry, 111056736, 111057942, 111060901.
7) Xanthine <=> Urate. Xanthine + NAD+ + H2O <=> Urate + NADH + H+ (R02103, EC 1.17.1.4). Catalysed by xanthine dehydrogenase/oxidase: 111047233, 111048124, 111055221, ry, 111056736, 111057942, 111060901. Alternatively: Xanthine + H2O + Oxygen <=> Urate + Hydrogen peroxide (R02107, EC 1.17.3.2). Catalysed by xanthine dehydrogenase/oxidase: 111047233, 111048124, 111055221, ry, 111056736, 111057942, 111060901.

## Deoxyribonucleotide biosynthesis, ADP/GDP/CDP/UDP => dATP/dGTP/dCTP/dUTP (module M00053, complete in this genome)
1) ADP <=> dADP. dADP + Thioredoxin disulfide + H2O <=> Thioredoxin + ADP (R02017, EC 1.17.4.1). Catalysed by ribonucleoside-diphosphate reductase subunit M1: RnrL (111045786), 120355441; ribonucleoside-diphosphate reductase subunit M2: RnrS (111047300).
2) dADP <=> dATP. ATP + dADP <=> ADP + dATP (R01137, EC 2.7.4.6). Catalysed by nucleoside-diphosphate kinase: 111045508, nmdyn-D7 (111047491), awd (111048246).
3) New starting compound: GDP <=> dGDP. dGDP + Thioredoxin disulfide + H2O <=> GDP + Thioredoxin (R02019, EC 1.17.4.1). Catalysed by ribonucleoside-diphosphate reductase subunit M1: RnrL, 120355441; ribonucleoside-diphosphate reductase subunit M2: RnrS.
4) dGDP <=> dGTP. ATP + dGDP <=> ADP + dGTP (R01857, EC 2.7.4.6). Catalysed by nucleoside-diphosphate kinase: 111045508, nmdyn-D7, awd.
5) New starting compound: CDP <=> dCDP. dCDP + Thioredoxin disulfide + H2O <=> Thioredoxin + CDP (R02024, EC 1.17.4.1). Catalysed by ribonucleoside-diphosphate reductase subunit M1: RnrL, 120355441; ribonucleoside-diphosphate reductase subunit M2: RnrS.
6) dCDP <=> dCTP. ATP + dCDP <=> ADP + dCTP (R02326, EC 2.7.4.6). Catalysed by nucleoside-diphosphate kinase: 111045508, nmdyn-D7, awd.
7) New starting compound: UDP <=> dUDP. dUDP + Thioredoxin disulfide + H2O <=> Thioredoxin + UDP (R02018, EC 1.17.4.1). Catalysed by ribonucleoside-diphosphate reductase subunit M1: RnrL, 120355441; ribonucleoside-diphosphate reductase subunit M2: RnrS.
8) dUDP <=> dUTP. ATP + dUDP <=> ADP + dUTP (R02331, EC 2.7.4.6). Catalysed by nucleoside-diphosphate kinase: 111045508, nmdyn-D7, awd.

## Glucuronate pathway (uronate pathway) (module M00014, complete in this genome)
1) UDP-glucose <=> UDP-glucuronate. UDP-glucose + H2O + 2 NAD+ <=> UDP-glucuronate + 2 NADH + 2 H+ (R00286, EC 1.1.1.22). Catalysed by UDPglucose 6-dehydrogenase: 111045733, 120352067.
2) UDP-glucuronate <=> beta-D-Glucuronoside. UDP-glucuronate + ROH <=> UDP + beta-D-Glucuronoside (R01383, EC 2.4.1.17). Catalysed by glucuronosyltransferase: 111044292, 111044317, 111044917, 111045820, 111048417, 111048419, 111048752, 111053419, 111053971, 111054831, 111055741, 111057825, 111058748, 111059173, 111062102, 111064150, 111064243, 120353253, 120356133.
3) beta-D-Glucuronoside <=> D-Glucuronate. H2O + beta-D-Glucuronoside <=> D-Glucuronate + Alcohol (R01478, EC 3.2.1.31). Catalysed by beta-glucuronidase: 111049067, 111049544.
4) D-Glucuronate <=> L-Gulonate. L-Gulonate + NADP+ <=> D-Glucuronate + NADPH + H+ (R01481, EC 1.1.1.2). Catalysed by alcohol dehydrogenase (NADP+): 111044554, 111058301, 120351290.
5) L-Gulonate <=> 3-Dehydro-L-gulonate. L-Gulonate + NAD+ <=> 3-Dehydro-L-gulonate + NADH + H+ (R02640, EC 1.1.1.45). Catalysed by L-gulonate 3-dehydrogenase: 111048337, 120355770.
6) 3-Dehydro-L-gulonate <=> L-Xylulose. Reaction R01905. No gene is listed for this step.
7) L-Xylulose <=> Xylitol. Xylitol + NADP+ <=> L-Xylulose + NADPH + H+ (R01904, EC 1.1.1.10). Catalysed by L-xylulose reductase: 111050336.
8) Xylitol <=> D-Xylulose. Xylitol + NAD+ <=> D-Xylulose + NADH + H+ (R01896, EC 1.1.1.14). Catalysed by L-iditol 2-dehydrogenase: 111053070, 120356251.
9) D-Xylulose <=> D-Xylulose 5-phosphate. ATP + D-Xylulose <=> ADP + D-Xylulose 5-phosphate (R01639, EC 2.7.1.17). Catalysed by xylulokinase: 111051165.

## beta-Oxidation, peroxisome, VLCFA (module M00861, complete in this genome)
1) (6Z,9Z,12Z,15Z,18Z,21Z)-Tetracosahexaenoyl-CoA => (2E,6Z,9Z,12Z,15Z,18Z,21Z)-Tetracosaheptaenoyl-CoA. (6Z,9Z,12Z,15Z,18Z,21Z)-Tetracosahexaenoyl-CoA + Oxygen <=> (2E,6Z,9Z,12Z,15Z,18Z,21Z)-Tetracosaheptaenoyl-CoA + Hydrogen peroxide (R07934, EC 1.3.3.6). Catalysed by acyl-CoA oxidase: 111047242, 111047257, ACOX1, 120355182.
2) (2E,6Z,9Z,12Z,15Z,18Z,21Z)-Tetracosaheptaenoyl-CoA => (3R,6Z,9Z,12Z,15Z,18Z,21Z)-3-Hydroxytetracosahexaenoyl-CoA. (3R,6Z,9Z,12Z,15Z,18Z,21Z)-3-Hydroxytetracosahexaenoyl-CoA <=> (2E,6Z,9Z,12Z,15Z,18Z,21Z)-Tetracosaheptaenoyl-CoA + H2O (R07935, EC 4.2.1.119). Catalysed by (3R)-3-hydroxyacyl-CoA dehydrogenase / 3a,7a,12a-trihydroxy-5b-cholest-24-enoyl-CoA hydratase / enoyl-CoA hydratase 2: Mfe2 (111057072).
3) (3R,6Z,9Z,12Z,15Z,18Z,21Z)-3-Hydroxytetracosahexaenoyl-CoA => (6Z,9Z,12Z,15Z,18Z,21Z)-3-Oxotetracosahexaenoyl-CoA. (3R,6Z,9Z,12Z,15Z,18Z,21Z)-3-Hydroxytetracosahexaenoyl-CoA + NAD+ <=> (6Z,9Z,12Z,15Z,18Z,21Z)-3-Oxotetracosahexaenoyl-CoA + NADH + H+ (R07936, EC 1.1.1.-). Catalysed by (3R)-3-hydroxyacyl-CoA dehydrogenase / 3a,7a,12a-trihydroxy-5b-cholest-24-enoyl-CoA hydratase / enoyl-CoA hydratase 2: Mfe2.
4) (6Z,9Z,12Z,15Z,18Z,21Z)-3-Oxotetracosahexaenoyl-CoA => (4Z,7Z,10Z,13Z,16Z,19Z)-Docosahexaenoyl-CoA. (4Z,7Z,10Z,13Z,16Z,19Z)-Docosahexaenoyl-CoA + Acetyl-CoA <=> CoA + (6Z,9Z,12Z,15Z,18Z,21Z)-3-Oxotetracosahexaenoyl-CoA (R07937, EC 2.3.1.176). Catalysed by sterol carrier protein 2: 111044377, ScpX (111061979).
5) New starting compound: (6Z,9Z,12Z,15Z,18Z)-Tetracosapentaenoyl-CoA => (2E,6Z,9Z,12Z,15Z,18Z)-Tetracosahexaenoyl-CoA. (6Z,9Z,12Z,15Z,18Z)-Tetracosapentaenoyl-CoA + Oxygen <=> (2E,6Z,9Z,12Z,15Z,18Z)-Tetracosahexaenoyl-CoA + Hydrogen peroxide (R07950, EC 1.3.3.6). Catalysed by acyl-CoA oxidase: 111047242, 111047257, ACOX1, 120355182.
6) (2E,6Z,9Z,12Z,15Z,18Z)-Tetracosahexaenoyl-CoA => (3R,6Z,9Z,12Z,15Z,18Z)-3-Hydroxytetracosapentaenoyl-CoA. (3R,6Z,9Z,12Z,15Z,18Z)-3-Hydroxytetracosapentaenoyl-CoA <=> (2E,6Z,9Z,12Z,15Z,18Z)-Tetracosahexaenoyl-CoA + H2O (R07951, EC 4.2.1.119). Catalysed by (3R)-3-hydroxyacyl-CoA dehydrogenase / 3a,7a,12a-trihydroxy-5b-cholest-24-enoyl-CoA hydratase / enoyl-CoA hydratase 2: Mfe2.
7) (3R,6Z,9Z,12Z,15Z,18Z)-3-Hydroxytetracosapentaenoyl-CoA => (6Z,9Z,12Z,15Z,18Z)-3-Oxotetracosapentaenoyl-CoA. (3R,6Z,9Z,12Z,15Z,18Z)-3-Hydroxytetracosapentaenoyl-CoA + NAD+ <=> (6Z,9Z,12Z,15Z,18Z)-3-Oxotetracosapentaenoyl-CoA + NADH + H+ (R07952, EC 1.1.1.-). Catalysed by (3R)-3-hydroxyacyl-CoA dehydrogenase / 3a,7a,12a-trihydroxy-5b-cholest-24-enoyl-CoA hydratase / enoyl-CoA hydratase 2: Mfe2.
8) (6Z,9Z,12Z,15Z,18Z)-3-Oxotetracosapentaenoyl-CoA => (4Z,7Z,10Z,13Z,16Z)-Docosapentaenoyl-CoA. (4Z,7Z,10Z,13Z,16Z)-Docosapentaenoyl-CoA + Acetyl-CoA <=> CoA + (6Z,9Z,12Z,15Z,18Z)-3-Oxotetracosapentaenoyl-CoA (R07953, EC 2.3.1.176). Catalysed by sterol carrier protein 2: 111044377, ScpX.

## Ubiquinone biosynthesis, eukaryotes, 4-hydroxybenzoate + polyprenyl-PP => ubiquinone (module M00128, complete in this genome)
1) 4-Hydroxybenzoate + all-trans-Polyprenyl diphosphate <=> 4-Hydroxy-3-polyprenylbenzoate. all-trans-Polyprenyl diphosphate + 4-Hydroxybenzoate <=> 4-Hydroxy-3-polyprenylbenzoate + Diphosphate (R05000, EC 2.5.1.39). Catalysed by 4-hydroxybenzoate polyprenyltransferase: Coq2 (111044234).
2) 4-Hydroxy-3-polyprenylbenzoate <=> 3,4-Dihydroxy-5-polyprenylbenzoate. 4-Hydroxy-3-polyprenylbenzoate + 2 Reduced [2Fe-2S] ferredoxin + Oxygen + 2 H+ <=> 3,4-Dihydroxy-5-polyprenylbenzoate + 2 Oxidized [2Fe-2S] ferredoxin + H2O (R08770, EC 1.14.15.45). Catalysed by 4-hydroxy-3-polyprenylbenzoate 5-hydroxylase / 2-methoxy-6-polyprenylphenol 4-hydroxylase: Coq6 (111048784).
3) 3,4-Dihydroxy-5-polyprenylbenzoate <=> 3-Methoxy-4-hydroxy-5-polyprenylbenzoate. 3,4-Dihydroxy-5-polyprenylbenzoate + S-Adenosyl-L-methionine <=> 3-Methoxy-4-hydroxy-5-polyprenylbenzoate + S-Adenosyl-L-homocysteine (R08771, EC 2.1.1.114). Catalysed by polyprenyldihydroxybenzoate methyltransferase / 3-demethylubiquinol 3-O-methyltransferase: Coq3 (111046101).
4) 3-Methoxy-4-hydroxy-5-polyprenylbenzoate <=> 2-Polyprenyl-6-methoxyphenol. 3-Methoxy-4-hydroxy-5-polyprenylbenzoate <=> 2-Polyprenyl-6-methoxyphenol + CO2 (R08772, EC 4.1.1.130). Catalysed by 4-hydroxy-3-methoxy-5-polyprenylbenzoate decarboxylase: Coq4 (111055038).
5) 2-Polyprenyl-6-methoxyphenol <=> 2-Methoxy-6-all-trans-polyprenyl-1,4-benzoquinol. 2-Polyprenyl-6-methoxyphenol + 2 Reduced [2Fe-2S] ferredoxin + Oxygen + 2 H+ <=> 2-Methoxy-6-all-trans-polyprenyl-1,4-benzoquinol + 2 Oxidized [2Fe-2S] ferredoxin + H2O (R13426, EC 1.14.15.46). Catalysed by 4-hydroxy-3-polyprenylbenzoate 5-hydroxylase / 2-methoxy-6-polyprenylphenol 4-hydroxylase: Coq6.
6) 2-Methoxy-6-all-trans-polyprenyl-1,4-benzoquinol <=> 5-Methoxy-2-methyl-3-(all-trans-polyprenyl)benzene-1,4-diol. S-Adenosyl-L-methionine + 2-Methoxy-6-all-trans-polyprenyl-1,4-benzoquinol <=> S-Adenosyl-L-homocysteine + 5-Methoxy-2-methyl-3-(all-trans-polyprenyl)benzene-1,4-diol (R09737, EC 2.1.1.201). Catalysed by 2-methoxy-6-polyprenyl-1,4-benzoquinol methylase: Coq5 (111046023).
7) 5-Methoxy-2-methyl-3-(all-trans-polyprenyl)benzene-1,4-diol => 2-Polyprenyl-3-methyl-6-methoxy-1,4-benzoquinone. Reaction R13456. No gene is listed for this step.
8) 2-Polyprenyl-3-methyl-6-methoxy-1,4-benzoquinone <=> 2-Polyprenyl-3-methyl-5-hydroxy-6-methoxy-1,4-benzoquinone. 2-Polyprenyl-3-methyl-6-methoxy-1,4-benzoquinone + NADH + Oxygen <=> 2-Polyprenyl-3-methyl-5-hydroxy-6-methoxy-1,4-benzoquinone + NAD+ + H2O (R13408, EC 1.14.13.253). Catalysed by 3-demethoxyubiquinone 3-hydroxylase (NADH): Coq7 (111046073).
9) 2-Polyprenyl-3-methyl-5-hydroxy-6-methoxy-1,4-benzoquinone <=> Ubiquinone. 2-Polyprenyl-3-methyl-5-hydroxy-6-methoxy-1,4-benzoquinone + S-Adenosyl-L-methionine <=> Ubiquinone + S-Adenosyl-L-homocysteine (R08781, EC 2.1.1.64). Catalysed by polyprenyldihydroxybenzoate methyltransferase / 3-demethylubiquinol 3-O-methyltransferase: Coq3.

## Malonate semialdehyde pathway, propanoyl-CoA => acetyl-CoA (module M00013, complete in this genome)
1) Propanoyl-CoA <=> Propenoyl-CoA. Electron-transferring flavoprotein + Propanoyl-CoA <=> Reduced electron-transferring flavoprotein + Propenoyl-CoA (R04432, EC 1.3.8.1). Catalysed by butyryl-CoA dehydrogenase: 111046144, 111046729, 111049576. Alternatively: Propanoyl-CoA + Oxygen <=> Propenoyl-CoA + Hydrogen peroxide (R12356, EC 1.3.3.6). Catalysed by acyl-CoA oxidase: 111047242, 111047257, ACOX1, 120355182.
2) Propenoyl-CoA <=> 3-Hydroxypropionyl-CoA. 3-Hydroxypropionyl-CoA <=> Propenoyl-CoA + H2O (R03045, EC 4.2.1.17). Catalysed by enoyl-CoA hydratase: 111059501, 111060500, 111060505, 120355144, 120356729; enoyl-CoA hydratase / long-chain 3-hydroxyacyl-CoA dehydrogenase: Mtpalpha.
3) 3-Hydroxypropionyl-CoA <=> 3-Hydroxypropanoate. 3-Hydroxypropanoate + CoA <=> 3-Hydroxypropionyl-CoA + H2O (R03158, EC 3.1.2.4). Catalysed by 3-hydroxyisobutyryl-CoA hydrolase: 111057801, 120355773.
4) 3-Hydroxypropanoate <=> 3-Oxopropanoate. 3-Hydroxypropanoate + NAD+ <=> 3-Oxopropanoate + NADH + H+ (R01608, EC 1.1.1.59). Catalysed by 3-hydroxyisobutyrate/3-hydroxypropionate dehydrogenase: 111053946.
5) 3-Oxopropanoate <=> Acetyl-CoA. 3-Oxopropanoate + CoA + NAD+ <=> Acetyl-CoA + CO2 + NADH + H+ (R00705, EC 1.2.1.18, 1.2.1.27). Catalysed by malonate-semialdehyde dehydrogenase (acetylating) / methylmalonate-semialdehyde dehydrogenase: 111058571. Alternatively: 3-Oxopropanoate + CoA + NADP+ <=> Acetyl-CoA + CO2 + NADPH + H+ (R00706, EC 1.2.1.18). Catalysed by malonate-semialdehyde dehydrogenase (acetylating) / methylmalonate-semialdehyde dehydrogenase: 111058571.

## C5 isoprenoid biosynthesis, mevalonate pathway (module M00095, complete in this genome)
1) Acetyl-CoA <=> Acetoacetyl-CoA. Reaction R00238 (111059604, yip2, Mtpbeta, 111057619), as in step 28 of module M00087.
2) Acetoacetyl-CoA + Acetyl-CoA <=> (S)-3-Hydroxy-3-methylglutaryl-CoA. (S)-3-Hydroxy-3-methylglutaryl-CoA + CoA <=> Acetyl-CoA + H2O + Acetoacetyl-CoA (R01978, EC 2.3.3.10). Catalysed by hydroxymethylglutaryl-CoA synthase: 111060480.
3) (S)-3-Hydroxy-3-methylglutaryl-CoA <=> (R)-Mevalonate. (R)-Mevalonate + CoA + 2 NADP+ <=> (S)-3-Hydroxy-3-methylglutaryl-CoA + 2 NADPH + 2 H+ (R02082, EC 1.1.1.34). Catalysed by hydroxymethylglutaryl-CoA reductase (NADPH): Hmgcr (111049687).
4) (R)-Mevalonate <=> (R)-5-Phosphomevalonate. ATP + (R)-Mevalonate <=> ADP + (R)-5-Phosphomevalonate (R02245, EC 2.7.1.36). Catalysed by mevalonate kinase: 111050971.
5) (R)-5-Phosphomevalonate <=> (R)-5-Diphosphomevalonate. ATP + (R)-5-Phosphomevalonate <=> ADP + (R)-5-Diphosphomevalonate (R03245, EC 2.7.4.2). Catalysed by phosphomevalonate kinase: 111060526.
6) (R)-5-Diphosphomevalonate <=> Isopentenyl diphosphate. ATP + (R)-5-Diphosphomevalonate <=> ADP + Orthophosphate + Isopentenyl diphosphate + CO2 (R01121, EC 4.1.1.33). Catalysed by diphosphomevalonate decarboxylase: Mvd (111064242).
7) Isopentenyl diphosphate <=> Dimethylallyl diphosphate (R01123, EC 5.3.3.2). Catalysed by isopentenyl-diphosphate Delta-isomerase: 111046213, 120348742.

## Pyrimidine degradation, uracil => beta-alanine, thymine => 3-aminoisobutanoate (module M00046, complete in this genome)
1) Uracil <=> 5,6-Dihydrouracil. 5,6-Dihydrouracil + NADP+ <=> Uracil + NADPH + H+ (R00978, EC 1.3.1.2). Catalysed by dihydropyrimidine dehydrogenase (NADP+): su(r) (111062651).
2) 5,6-Dihydrouracil <=> 3-Ureidopropionate. 5,6-Dihydrouracil + H2O <=> 3-Ureidopropionate (R02269, EC 3.5.2.2). Catalysed by dihydropyrimidinase: CRMP (111058585).
3) 3-Ureidopropionate <=> beta-Alanine. 3-Ureidopropionate + H2O <=> beta-Alanine + CO2 + Ammonia (R00905, EC 3.5.1.6). Catalysed by beta-ureidopropionase: 111054195.
4) New starting compound: Thymine <=> (R)-5,6-Dihydrothymine. (R)-5,6-Dihydrothymine + NADP+ <=> Thymine + NADPH + H+ (R01415, EC 1.3.1.2). Catalysed by dihydropyrimidine dehydrogenase (NADP+): su(r).
5) (R)-5,6-Dihydrothymine <=> (R)-3-Ureidoisobutyrate. (R)-5,6-Dihydrothymine + H2O <=> (R)-3-Ureidoisobutyrate (R03055, EC 3.5.2.2). Catalysed by dihydropyrimidinase: CRMP.
6) (R)-3-Ureidoisobutyrate <=> (R)-3-Amino-2-methylpropanoate. (R)-3-Ureidoisobutyrate + H2O <=> (R)-3-Amino-2-methylpropanoate + CO2 + Ammonia (R04666, EC 3.5.1.6). Catalysed by beta-ureidopropionase: 111054195.

## Tetrahydrobiopterin biosynthesis, GTP => BH4 (module M00842, complete in this genome)
1) GTP <=> Formamidopyrimidine nucleoside triphosphate. GTP + H2O <=> Formamidopyrimidine nucleoside triphosphate (R00428, EC 3.5.4.16). Catalysed by GTP cyclohydrolase IA: Pu (111049139).
2) Formamidopyrimidine nucleoside triphosphate <=> 2,5-Diaminopyrimidine nucleoside triphosphate. Formamidopyrimidine nucleoside triphosphate + H2O <=> 2,5-Diaminopyrimidine nucleoside triphosphate + Formate (R05046, EC 3.5.4.16). Catalysed by GTP cyclohydrolase IA: Pu.
3) 2,5-Diaminopyrimidine nucleoside triphosphate <=> 2,5-Diamino-6-(5'-triphosphoryl-3',4'-trihydroxy-2'-oxopentyl)-amino-4-oxopyrimidine (R05048, EC 3.5.4.16). Catalysed by GTP cyclohydrolase IA: Pu.
4) 2,5-Diamino-6-(5'-triphosphoryl-3',4'-trihydroxy-2'-oxopentyl)-amino-4-oxopyrimidine <=> 7,8-Dihydroneopterin 3'-triphosphate. 7,8-Dihydroneopterin 3'-triphosphate + H2O <=> 2,5-Diamino-6-(5'-triphosphoryl-3',4'-trihydroxy-2'-oxopentyl)-amino-4-oxopyrimidine (R04639, EC 3.5.4.16). Catalysed by GTP cyclohydrolase IA: Pu.
5) 7,8-Dihydroneopterin 3'-triphosphate <=> 6-Pyruvoyltetrahydropterin. 7,8-Dihydroneopterin 3'-triphosphate <=> 6-Pyruvoyltetrahydropterin + Triphosphate (R04286, EC 4.2.3.12). Catalysed by 6-pyruvoyltetrahydropterin/6-carboxytetrahydropterin synthase: purple (111058039).
6) 6-Pyruvoyltetrahydropterin <=> Tetrahydrobiopterin. Tetrahydrobiopterin + 2 NADP+ <=> 6-Pyruvoyltetrahydropterin + 2 NADPH + 2 H+ (R08208, EC 1.1.1.153). Catalysed by sepiapterin reductase: Sptr (111051224).

## Pyrimidine deoxyribonucleotide biosynthesis, UDP => dTTP (module M00938, complete in this genome)
1) UDP <=> dUDP. Reaction R02018 (RnrL, 120355441, RnrS), as in step 7 of module M00053.
2) dUDP <=> dUTP. Reaction R02331 (111045508, nmdyn-D7, awd), as in step 8 of module M00053.
3) dUTP <=> dUMP. dUTP + H2O <=> dUMP + Diphosphate (R02100, EC 3.6.1.23). Catalysed by dUTP diphosphatase: dUTPase (111054389).
4) dUMP <=> dTMP. dUMP + 5,10-Methylenetetrahydrofolate <=> Dihydrofolate + dTMP (R02101, EC 2.1.1.45). Catalysed by thymidylate synthase: 111060264.
5) dTMP <=> dTDP. ATP + dTMP <=> ADP + dTDP (R02094, EC 2.7.4.9). Catalysed by dTMP kinase: 111044679, 111054462.
6) dTDP <=> dTTP. ATP + dTDP <=> ADP + dTTP (R02093, EC 2.7.4.6). Catalysed by nucleoside-diphosphate kinase: 111045508, nmdyn-D7, awd.

## Guanine ribonucleotide biosynthesis, IMP => GDP,GTP (module M00050, complete in this genome)
1) IMP <=> Xanthosine 5'-phosphate. IMP + NAD+ + H2O <=> Xanthosine 5'-phosphate + NADH + H+ (R01130, EC 1.1.1.205). Catalysed by IMP dehydrogenase: 111043490, 111057236.
2) Xanthosine 5'-phosphate <=> GMP. ATP + Xanthosine 5'-phosphate + Ammonia <=> AMP + Diphosphate + GMP (R01230, EC 6.3.5.2). Catalysed by GMP synthase (glutamine-hydrolysing): bur (111054442). Alternatively: ATP + Xanthosine 5'-phosphate + L-Glutamine + H2O <=> AMP + Diphosphate + GMP + L-Glutamate (R01231, EC 6.3.5.2). Catalysed by GMP synthase (glutamine-hydrolysing): bur.
3) GMP <=> GDP. ATP + GMP <=> ADP + GDP (R00332, EC 2.7.4.8). Catalysed by guanylate kinase: 111060730.
4) GDP <=> GTP. ATP + GDP <=> ADP + GTP (R00330, EC 2.7.4.6). Catalysed by nucleoside-diphosphate kinase: 111045508, nmdyn-D7, awd.

## Pyrimidine ribonucleotide biosynthesis, UMP => UDP/UTP,CDP/CTP (module M00052, complete in this genome)
1) UMP <=> UDP. ATP + UMP <=> ADP + UDP (R00158, EC 2.7.4.14). Catalysed by UMP-CMP kinase: Dak1 (111050900).
2) UDP <=> UTP. ATP + UDP <=> ADP + UTP (R00156, EC 2.7.4.6). Catalysed by nucleoside-diphosphate kinase: 111045508, nmdyn-D7, awd.
3) UTP <=> CTP. ATP + UTP + Ammonia <=> ADP + Orthophosphate + CTP (R00571, EC 6.3.4.2). Catalysed by CTP synthase: Ctps (111064314). Alternatively: ATP + UTP + L-Glutamine + H2O <=> ADP + Orthophosphate + CTP + L-Glutamate (R00573, EC 6.3.4.2). Catalysed by CTP synthase: Ctps.
4) CTP <=> CDP. ATP + CDP <=> ADP + CTP (R00570, EC 2.7.4.6). Catalysed by nucleoside-diphosphate kinase: 111045508, nmdyn-D7, awd.

## C1-unit interconversion, eukaryotes (module M00141, complete in this genome)
1) Tetrahydrofolate <=> 5,10-Methylenetetrahydrofolate. 5,10-Methylenetetrahydrofolate + Glycine + H2O <=> Tetrahydrofolate + L-Serine (R00945, EC 2.1.2.1). Catalysed by glycine hydroxymethyltransferase: 111045950, Shmt (111058789).
2) 5,10-Methylenetetrahydrofolate <=> 5,10-Methenyltetrahydrofolate. 5,10-Methylenetetrahydrofolate + NADP+ <=> 5,10-Methenyltetrahydrofolate + NADPH (R01220, EC 1.5.1.5). Catalysed by methylenetetrahydrofolate dehydrogenase (NADP+) / methenyltetrahydrofolate cyclohydrolase / formyltetrahydrofolate synthetase: pug (111052053). Alternatively: 5,10-Methylenetetrahydrofolate + NAD+ <=> 5,10-Methenyltetrahydrofolate + NADH (R01218, EC 1.5.1.15). Catalysed by methylenetetrahydrofolate dehydrogenase(NAD+) / 5,10-methenyltetrahydrofolate cyclohydrolase: Nmdmc (111060905).
3) 5,10-Methenyltetrahydrofolate <=> 10-Formyltetrahydrofolate. 5,10-Methenyltetrahydrofolate + H2O <=> 10-Formyltetrahydrofolate + H+ (R01655, EC 3.5.4.9). Catalysed by methylenetetrahydrofolate dehydrogenase (NADP+) / methenyltetrahydrofolate cyclohydrolase / formyltetrahydrofolate synthetase: pug; methylenetetrahydrofolate dehydrogenase(NAD+) / 5,10-methenyltetrahydrofolate cyclohydrolase: Nmdmc.
